AGORA2 Acinetobacter baumannii ABNIH3: NAD metabolism
Organism: Acinetobacter baumannii ABNIH3
19 reactions and 19 genes.

1. L-aspartate oxidase, EC 1.4.3.16
   L-aspartate + H2O + O2 => Hydrogen peroxide + Ammonium + Oxaloacetate  (cytosol)
   Genes: ABNIH3_RS27540

2. L-aspartate oxidase, EC 1.4.3.16
   L-aspartate + Fumarate => H+ + Iminoaspartate + Succinate  (cytosol)

3. quinolinate synthase, EC 4.1.99.-
   Dihydroxyacetone phosphate + Iminoaspartate => 2 H2O + phosphate + quinolinate(2-)  (cytosol)
   Genes: 992404.3.440.peg

4. Nicotinate-Nucleotide Diphosphorylase (Carboxylating), EC 2.4.2.19
   2 H+ + 5-Phospho-alpha-D-ribose 1-diphosphate + quinolinate(2-) => CO2 + Nicotinate D-ribonucleotide + Diphosphate  (cytosol)
   Genes: 992404.3.815.peg

5. Nicotinate-Nucleotide Adenylyltransferase, EC 2.7.7.1, 2.7.7.18
   ATP + H+ + Nicotinate D-ribonucleotide => Deamino-NAD+ + Diphosphate  (cytosol)
   Genes: 992404.3.1144_6.peg

6. NAD synthase (nh3), EC 6.3.1.5, 6.3.5.1
   ATP + Deamino-NAD+ + Ammonium => AMP + H+ + NAD+ + Diphosphate  (cytosol)
   Genes: 992404.3.589.peg

7. NAD Synthase (Glutamine-Hydrolysing), EC 6.3.5.1
   ATP + Deamino-NAD+ + L-glutamine + H2O => AMP + L-glutamate + H+ + NAD+ + Diphosphate  (cytosol)
   Genes: ABNIH3_RS24635

8. Nicotinate-nucleotide dimethylbenzimidazole phosphoribosyltransferase, EC 2.4.2.21
   5,6-Dimethylbenzimidazole + Nicotinate D-ribonucleotide => N1-(5-Phospho-alpha-D-ribosyl)-5,6-dimethylbenzimidazole + H+ + Nicotinate  (cytosol)
   Genes: ABNIH3_RS31105

9. NAPRTase, EC 2.4.2.11
   H+ + Nicotinate + 5-Phospho-alpha-D-ribose 1-diphosphate => Nicotinate D-ribonucleotide + Diphosphate  (cytosol)
   Genes: ABNIH3_RS40470

10. Nicotinate D-Ribonucleotide Phosphohydrolase, EC 3.1.3.-, 3.1.3.5
   H2O + Nicotinate D-ribonucleotide => Nicotinate D-ribonucleoside + phosphate  (cytosol)
   Genes: ABNIH3_RS30580

11. nucleotide phosphatase, EC 2.4.2.1
   H+ + Nicotinate + alpha-D-Ribose 1-phosphate <=> Nicotinate D-ribonucleoside + phosphate  (cytosol)
   Genes: ABNIH3_RS40640

12. L-aspartate oxidase, EC 1.4.3.16
   L-aspartate + O2 => Hydrogen peroxide + H+ + Iminoaspartate  (cytosol)
   Genes: 992404.3.1163.peg

13. NAD Kinase, EC 2.7.1.23
   ATP + NAD+ => ADP + H+ + NADP+  (cytosol)
   Genes: ABNIH3_RS35590

14. NAD kinase (dTTP), EC 2.7.1.23
   dTTP + NAD+ => dTDP + H+ + NADP+  (cytosol)
   Genes: ABNIH3_RS35590

15. Purine-Nucleoside Phosphorylase, EC 2.4.2.-, 2.4.2.1
   phosphate + N-Ribosylnicotinamide <=> H+ + Nicotinamide + alpha-D-Ribose 1-phosphate  (cytosol)
   Genes: ABNIH3_RS40640

16. Nicotinamide Ribotide (NMN) Synthetase, EC 2.4.2.12
   H+ + Nicotinamide + 5-Phospho-alpha-D-ribose 1-diphosphate => NMN + Diphosphate  (cytosol)
   Genes: ABNIH3_RS30240

17. nicotinamide-nucleotide adenylyltransferase, EC 2.7.7.1, 2.7.7.18
   ATP + H+ + NMN => NAD+ + Diphosphate  (cytosol)
   Genes: ABNIH3_RS27450

18. nicotinamidase, EC 3.5.1.19
   H2O + Nicotinamide => Nicotinate + Ammonium  (cytosol)
   Genes: ABNIH3_RS40655

19. NAD(P) transhydrogenase (B-specific), EC 1.6.1.1
   NAD+ + NADPH <=> NADH + NADP+  (cytosol)
   Genes: ABNIH3_RS35835 or (ABNIH3_RS36740 or ABNIH3_RS36745) or ABNIH3_RS36735